P1_A7 (Mvgnu/glyclact): Methionine Metabolism
Organism: an organism or community that the file does not name
26 reactions and 35 genes.
The model file names no subsystems; reactions are grouped by the subsystem or pathway that their identifiers have in BiGG, VMH, KEGG or MetaCyc, so a group may be only a fragment of its pathway.

1. O acetylhomoserine  thiol  lyase, EC 2.5.1.49
   O Acetyl L homoserine + Hydrogen sulfide => Acetate + H+ + L-Homocysteine  (cytosol)
   Genes: KGOJKEHJ_00760

2. Metb1 (rev), EC 2.5.1.48
   O Acetyl L homoserine + L-Cysteine <=> Acetate + L-Cystathionine + H+  (cytosol)
   Genes: KGOJKEHJ_00760

3. Cystathionine g lyase, EC 4.4.1.1
   L-Cystathionine + H2O => 2-Oxobutanoate + L-Cysteine + Ammonium  (cytosol)
   Genes: KGOJKEHJ_00760 or KGOJKEHJ_00907

4. O-succinylhomoserine lyase (L-cysteine), EC 2.5.1.48
   L-Cysteine + O-Succinyl-L-homoserine => L-Cystathionine + H+ + Succinate  (cytosol)
   Genes: KGOJKEHJ_00760 or KGOJKEHJ_04538

5. Cystathionine b-lyase, EC 4.4.1.8
   L-Cystathionine + H2O => L-Homocysteine + Ammonium + Pyruvate  (cytosol)
   Genes: KGOJKEHJ_00395 or KGOJKEHJ_00760 or KGOJKEHJ_01686 or KGOJKEHJ_04383 or KGOJKEHJ_05077

6. Adenosylhomocysteinase, EC 3.3.1.1
   S-Adenosyl-L-homocysteine + H2O <=> Adenosine + L-Homocysteine  (cytosol)
   Genes: KGOJKEHJ_02562

7. Cystathionine beta synthase, EC 4.2.1.22
   L-Homocysteine + L-Serine => L-Cystathionine + H2O  (cytosol)
   Genes: KGOJKEHJ_00908

8. Homocysteine S-methyltransferase, EC 2.1.1.10
   S-Adenosyl-L-methionine + L-Homocysteine => S-Adenosyl-L-homocysteine + H+ + L-Methionine  (cytosol)
   Genes: KGOJKEHJ_03861 or KGOJKEHJ_04703

9. S-adenosylhomocysteine nucleosidase, EC 3.2.2.9
   S-Adenosyl-L-homocysteine + H2O => Adenine + S-Ribosyl-L-homocysteine  (cytosol)
   Genes: KGOJKEHJ_00917 or KGOJKEHJ_03827

10. S-ribosylhomocysteine cleavage enzyme, EC 4.4.1.21
   S-Ribosyl-L-homocysteine => 4,5-dihydroxy-2,3-pentanedione + L-Homocysteine  (cytosol)
   Genes: KGOJKEHJ_04880

11. Autoinducer-2 kinase
   ATP + 4,5-dihydroxy-2,3-pentanedione => ADP + (4S)-4-hydroxy-5-phosphonooxypentane-2,3-dione + H+  (cytosol)
   Genes: KGOJKEHJ_02524

12. Phospho-AI-2 isomerase
   (4S)-4-hydroxy-5-phosphonooxypentane-2,3-dione => 3-hydroxy-5-phosphonooxypentane-2,4-dione  (cytosol)
   Genes: KGOJKEHJ_02523

13. 3-hydroxy-2,4-pentadione 5-phosphate thiolase
   Coenzyme A + 3-hydroxy-5-phosphonooxypentane-2,4-dione => Acetyl-CoA + Dihydroxyacetone phosphate  (cytosol)
   Genes: KGOJKEHJ_01265

14. Homocysteine Methyltransferase, EC 2.1.1.10
   L-Homocysteine + S-Methyl-L-methionine => H+ + 2 L-Methionine  (cytosol)
   Genes: KGOJKEHJ_04703

15. Methionine transaminase, EC 2.6.1.5, 2.6.1.57
   4-Methylthio-2-oxobutanoate + L-Glutamate <=> 2-Oxoglutarate + H+ + L-Methionine  (cytosol)
   Genes: KGOJKEHJ_00677 or KGOJKEHJ_00803 or KGOJKEHJ_01488

16. Methionine adenosyltransferase, EC 2.5.1.6
   ATP + H2O + L-Methionine => S-Adenosyl-L-methionine + Phosphate + Diphosphate  (cytosol)
   Genes: KGOJKEHJ_01859

17. Methionine g lyase, EC 4.4.1.11
   H2O + L-Methionine => 2-Oxobutanoate + Methanethiol + Ammonium  (cytosol)
   Genes: KGOJKEHJ_00760 or KGOJKEHJ_03807

18. Methionine oxidation (spontaneous)
   Hydrogen peroxide + L-Methionine => H2O + L-Methionine Sulfoxide  (cytosol)
   Genes: none (spontaneous)

19. L-methionine-S-oxide reductase, EC 1.8.4.13, 1.8.4.14
   L-Methionine Sulfoxide + Reduced thioredoxin => H2O + L-Methionine + Oxidized thioredoxin  (cytosol)
   Genes: KGOJKEHJ_00768 or KGOJKEHJ_02035 or KGOJKEHJ_05086 or (KGOJKEHJ_02926 and KGOJKEHJ_03201) or (KGOJKEHJ_02926 and KGOJKEHJ_03309) or (KGOJKEHJ_03201 and KGOJKEHJ_03664) or (KGOJKEHJ_03309 and KGOJKEHJ_03664)

20. Methionine oxidation 2 (spontaneous)
   Hydrogen peroxide + L-Methionine => H2O + L-methionine-R-sulfoxide  (cytosol)
   Genes: none (spontaneous)

21. L-methionine-R-sulfoxide reductase, EC 1.8.4.14
   L-methionine-R-sulfoxide + Reduced thioredoxin => H2O + L-Methionine + Oxidized thioredoxin  (cytosol)
   Genes: KGOJKEHJ_00768 or KGOJKEHJ_02035 or KGOJKEHJ_02926 or KGOJKEHJ_03664 or KGOJKEHJ_05086 or (KGOJKEHJ_00325 and KGOJKEHJ_02926) or (KGOJKEHJ_00325 and KGOJKEHJ_03664) or (KGOJKEHJ_01406 and KGOJKEHJ_02926) or (KGOJKEHJ_01406 and KGOJKEHJ_03664)

22. Methionine synthase, EC 2.1.1.13
   5-Methyltetrahydrofolate + L-Homocysteine => H+ + L-Methionine + 5,6,7,8-Tetrahydrofolate  (cytosol)
   Genes: KGOJKEHJ_00772 or KGOJKEHJ_03746 or KGOJKEHJ_04685

23. O-succinylhomoserine lyase (H2S), EC 2.5.1.-, 2.5.1.48
   Hydrogen sulfide + O-Succinyl-L-homoserine <=> H+ + L-Homocysteine + Succinate  (cytosol)
   Genes: KGOJKEHJ_00760

24. Acireductone dioxygenase, EC 1.13.11.54
   1,2-Dihydroxy-5-(methylthio)pent-1-en-3-one + O2 => 4-Methylthio-2-oxobutanoate + Formate + H+  (cytosol)

25. Homoserine O-succinyltransferase, EC 2.3.1.46
   L-Homoserine + Succinyl-CoA => Coenzyme A + O-Succinyl-L-homoserine  (cytosol)
   Genes: KGOJKEHJ_04694

26. O succinylhomoserine lyase  elimination   reversible, EC 2.5.1.48, 4.2.99.9
   H2O + O-Succinyl-L-homoserine => 2-Oxobutanoate + H+ + Ammonium + Succinate  (cytosol)
   Genes: KGOJKEHJ_00760